183670.0 (lanl/friendlyNets): adenosylcobalamin biosynthesis II (aerobic)
Organism: Macromonas bipunctata
3 reactions and 2 genes.
The model file names no subsystems; reactions are grouped by the subsystem or pathway that their identifiers have in BiGG, VMH, KEGG or MetaCyc, so a group may be only a fragment of its pathway.

1. S-adenosyl-L-methionine:uroporphyrinogen-III C-methyltransferase (rxn05005_c0), EC 2.1.1.107
   S-Adenosyl-L-methionine + UroporphyrinogenIII ⇌ Precorrin 1 + S-Adenosyl-homocysteine + H+  (cytosol)
   Genes: WP_101101079.1

2. S-adenosyl-L-methionine:precorrin-1 C-methyltransferase (rxn05006_c0), EC 2.1.1.107
   S-Adenosyl-L-methionine + Precorrin 1 ⇌ Precorrin 2 + S-Adenosyl-homocysteine  (cytosol)
   Genes: WP_101101079.1

3. rxn41287_c0, EC 1.13.11.79
   FMNH2 + O2 ⇌ dialurate + H+ + D-Erythrose4-phosphate + Dimethylbenzimidazole  (cytosol)
   Genes: WP_101102434.1 or WP_101102434.1